One subsystem of SRR22360824_bin.10 (ParkinsonLab/Chicken_microbiome), a genome-scale metabolic model of an organism or community that the file does not name: 15 reactions and 3 genes.

- Phosphate + Adenosine <=> Adenine + Ribose 1-phosphate in the cytosol. Adenosine:phosphate alpha-D-ribosyltransferase (EC 2.4.2.1), encoded by k141_110321_2108_1410 or k141_216028_6887_6090.
- PRPP + Adenine => PPi + H+ + AMP in the cytosol. AMP:diphosphate phospho-D-ribosyltransferase (EC 2.4.2.8), encoded by k141_37003_1724_2260.
- Phosphate + Deoxyadenosine <=> Adenine + deoxyribose-1-phosphate in the cytosol. Deoxyadenosine:orthophosphate ribosyltransferase (EC 2.4.2.1), encoded by k141_110321_2108_1410 or k141_216028_6887_6090.
- Phosphate + Deoxyguanosine <=> Guanine + deoxyribose-1-phosphate in the cytosol. Deoxyguanosine:orthophosphate ribosyltransferase (EC 2.4.2.1), encoded by k141_110321_2108_1410 or k141_216028_6887_6090.
- PRPP + Guanine => PPi + H+ + GMP in the cytosol. GMP:diphosphate 5-phospho-alpha-D-ribosyltransferase (EC 2.4.2.22), encoded by k141_37003_1724_2260.
- Phosphate + Guanosine <=> Ribose 1-phosphate + Guanine in the cytosol. guanosine:phosphate alpha-D-ribosyltransferase (EC 2.4.2.1), encoded by k141_110321_2108_1410 or k141_216028_6887_6090.
- Phosphate + Inosine <=> Ribose 1-phosphate + HYXN in the cytosol. inosine:phosphate alpha-D-ribosyltransferase (EC 2.4.2.1), encoded by k141_110321_2108_1410 or k141_216028_6887_6090.
- Phosphate + Deoxyinosine <=> HYXN + deoxyribose-1-phosphate in the cytosol. Deoxyinosine:orthophosphate ribosyltransferase (EC 2.4.2.1), encoded by k141_110321_2108_1410 or k141_216028_6887_6090.
- Phosphate + Deoxyuridine <=> Uracil + deoxyribose-1-phosphate in the cytosol. deoxyuridine:orthophosphate 2-deoxy-D-ribosyltransferase (EC 2.4.2.1), encoded by k141_110321_2108_1410 or k141_216028_6887_6090.
- Phosphate + Nebularine <=> Ribose 1-phosphate + Purine in the cytosol. purine-nucleoside:phosphate ribosyltransferase (EC 2.4.2.1), encoded by k141_110321_2108_1410 or k141_216028_6887_6090.
- Phosphate + N-Ribosylnicotinamide => H+ + Ribose 1-phosphate + Nicotinamide in the cytosol. N-Ribosylnicotinamide:orthophosphate ribosyltransferase (EC 2.4.2.1), encoded by k141_110321_2108_1410 or k141_216028_6887_6090.
- Phosphate + Nicotinate D-ribonucleoside => H+ + Ribose 1-phosphate + Niacin in the cytosol. Nicotinate D-ribonucleoside:orthophosphate ribosyltransferase (EC 2.4.2.1), encoded by k141_110321_2108_1410 or k141_216028_6887_6090.
- Phosphate + Xanthosine => Ribose 1-phosphate + XAN in the cytosol. Xanthosine:orthophosphate ribosyltransferase (EC 2.4.2.1), encoded by k141_110321_2108_1410 or k141_216028_6887_6090.
- PRPP + 5-Amino-4-imidazolecarboxyamide => PPi + H+ + AICAR in the cytosol. 1-(5'-Phosphoribosyl)-5-amino-4-imidazolecarboxamide:pyrophosphate phosphoribosyltransferase (EC 2.4.2.7), no gene assigned.
- PPi + H+ + AICAR <=> PRPP + C04051 in the cytosol. adenine phosphoribosyltransferase (EC 2.4.2.7), no gene assigned.

Genes: k141_37003_1724_2260, k141_110321_2108_1410, k141_216028_6887_6090

Subsystem: adenine and adenosine salvage I